Aminosugar metabolism in Staphylococcus epidermidis VCU065
Subsystem of AGORA2 Staphylococcus epidermidis VCU065, a genome-scale metabolic model of Staphylococcus epidermidis VCU065, version 2.01. It holds 13 reactions and 18 genes.

1. Phosphoacetylglucosamine Mutase (ACGAMPM), EC 5.4.2.3
   N-acetyl-D-glucosamine 6-phosphate(2-) ⇌ N-Acetyl-D-glucosamine 1-phosphate  (cytosol)
   Genes: WP_002495578.1 or SEVCU065_RS08020

2. UDP-N-Acetylglucosamine Diphosphorylase (UAGDP), EC 2.7.7.23
   N-Acetyl-D-glucosamine 1-phosphate + H+ + UTP → Diphosphate + UDP-N-acetyl-alpha-D-glucosamine(2-)  (cytosol)
   Genes: 904324.3.1601_5_4.peg

3. UDP-N-acetylglucosamine 2-epimerase (UAG2E), EC 5.1.3.14
   UDP-N-acetyl-alpha-D-glucosamine(2-) ⇌ UDP-N-acetyl-D-mannosamine  (cytosol)
   Genes: wecB [WP_001829933.1] or SEVCU065_RS08140

4. beta-1,4-N-acetylmannosaminyltransferase (UACMAMAT), EC 2.4.1.187
   UDP-N-acetyl-D-mannosamine + Undecaprenyl diphospho N-acetyl-glucosamine ⇌ N-Acetyl-beta-D-mannosaminyl-1,4-N-acetyl-D- glucosaminyldiphosphoundecaprenol + H+ + UDP  (cytosol)
   Genes: SEVCU065_RS02460 or tarA [WP_002494339.1]

5. UDP-N-acetyl-D-glucosamine 2-epimerase (Hydrolysis) (UAG2EMA), EC 3.2.1.183, 5.1.3.14, 5.1.3.7
   H2O + UDP-N-acetyl-alpha-D-glucosamine(2-) ⇌ N-acetyl-D-mannosamine + H+ + UDP  (cytosol)
   Genes: SEVCU065_RS08140 or wecB [WP_001829933.1]

6. N-acetylneuraminate synthase (ACNAMS), EC 2.5.1.56, 4.1.3.19
   N-acetyl-D-mannosamine + H2O + Phosphoenolpyruvate → N-acetylneuraminate + phosphate  (cytosol)
   Genes: WP_002485599.1

7. UDP-N-Acetylglucosamine 4-Epimerase (UAG4E), EC 5.1.3.7
   UDP-N-acetyl-alpha-D-glucosamine(2-) ⇌ UDP-N-acetyl-D-galactosamine(2-)  (cytosol)
   Genes: EQW00_RS11050 [WP_001832307.1]

8. UDP-N-acetylglucosamine 1-carboxyvinyltransferase (EC 2.5.1.7) (UAGCVT_r)
   Phosphoenolpyruvate + UDP-N-acetyl-alpha-D-glucosamine(2-) ⇌ phosphate + UDP-N-acetyl-3-O-(1-carboxyvinyl)-D-glucosamine  (cytosol)
   Genes: SEVCU065_RS08185 or SEVCU065_RS08080 or EQW00_RS04090 [WP_001829922.1] or murA [WP_001829978.1]

9. N-Acetylneuraminate 9-Phosphate Pyruvate-Lyase (Pyruvate-Phosphorylating) (ACNAM9PL), EC 2.5.1.57
   N-acetyl-D-mannosamine 6-phosphate(2-) + H2O + Phosphoenolpyruvate → N-Acetylneuraminate 9-phosphate + phosphate  (cytosol)
   Genes: WP_002485599.1

10. N-Acetylglucosamine-6-Phosphate Deacetylase (AGDC), EC 3.5.1.25
   N-acetyl-D-glucosamine 6-phosphate(2-) + H2O → Acetate + D-Glucosamine 6-phosphate  (cytosol)
   Genes: nagA [WP_001830343.1] or SEVCU065_RS02750

11. Glucosamine-6-Phosphate Deaminase (G6PDA), EC 3.5.99.6
   D-Glucosamine 6-phosphate + H2O → D-Fructose 6-phosphate + Ammonium  (cytosol)
   Genes: nagB [WP_001832077.1] or SEVCU065_RS00575

12. Glutamine-Fructose-6-Phosphate Transaminase (GF6PTA), EC 2.6.1.16
   D-Fructose 6-phosphate + L-glutamine → D-Glucosamine 6-phosphate + L-glutamate  (cytosol)
   Genes: 904324.3.779.peg

13. UDPglucosamine 4-epimerase (G4E)
   UDP-glucosamine ⇌ UDP-galactosamine  (cytosol)
   Genes: EQW00_RS11050 [WP_001832307.1]

Genes: WP_002495578.1, SEVCU065_RS08020, WP_002485599.1, nagA, SEVCU065_RS02750, EQW00_RS11050, nagB, SEVCU065_RS00575, 904324.3.779.peg, SEVCU065_RS02460, tarA, wecB, SEVCU065_RS08140, SEVCU065_RS08185, SEVCU065_RS08080, EQW00_RS04090, murA, 904324.3.1601_5_4.peg